Metabolic pathways - Bacillus shivajii (part 1 of 7)
KEGG pathway bshi01100
Organism: Bacillus shivajii (Prokaryotes > Bacteria > Bacilli > Bacillus)
Genes are placed on KEGG's reference pathway by orthology. The organism may not use every step.
Only part of this genome's gene assignments is listed here.
Class: Pathway map

[Fatty acid biosynthesis, elongation (module M00083, complete in this genome)]
1. Acetyl-[acyl-carrier protein] + Malonyl-[acyl-carrier protein] <=> Acetoacetyl-[acp]. Acetyl-[acyl-carrier protein] + Malonyl-[acyl-carrier protein] <=> Acetoacetyl-[acp] + CO2 + Acyl-carrier protein (R04355, EC 2.3.1.179). Catalysed by 3-oxoacyl-[acyl-carrier-protein] synthase II: fabF (LGQ02_14050).
2. Acetoacetyl-[acp] <=> (3R)-3-Hydroxybutanoyl-[acyl-carrier protein]. (3R)-3-Hydroxybutanoyl-[acyl-carrier protein] + NADP+ <=> Acetoacetyl-[acp] + NADPH + H+ (R04533, EC 1.1.1.100). Catalysed by 3-oxoacyl-[acyl-carrier protein] reductase: LGQ02_04795, LGQ02_12390, fabG (LGQ02_12965), LGQ02_15695.
3. (3R)-3-Hydroxybutanoyl-[acyl-carrier protein] <=> But-2-enoyl-[acyl-carrier protein]. (3R)-3-Hydroxybutanoyl-[acyl-carrier protein] <=> But-2-enoyl-[acyl-carrier protein] + H2O (R04428, EC 4.2.1.59). Catalysed by 3-hydroxyacyl-[acyl-carrier-protein] dehydratase: fabZ (LGQ02_19810).
4. But-2-enoyl-[acyl-carrier protein] <=> Butyryl-[acp]. Butyryl-[acp] + NAD+ <=> But-2-enoyl-[acyl-carrier protein] + NADH + H+ (R04429, EC 1.3.1.9). Catalysed by enoyl-[acyl-carrier protein] reductase I: fabI (LGQ02_13895). Alternatively: Butyryl-[acp] + NADP+ <=> But-2-enoyl-[acyl-carrier protein] + NADPH + H+ (R04430, EC 1.3.1.10, 1.3.1.104). Catalysed by enoyl-[acyl-carrier protein] reductase I: fabI; enoyl-[acyl-carrier protein] reductase III: fabL (LGQ02_04825).
5. Butyryl-[acp] + Malonyl-[acyl-carrier protein] <=> 3-Oxohexanoyl-[acp]. Butyryl-[acp] + Malonyl-[acyl-carrier protein] <=> 3-Oxohexanoyl-[acp] + CO2 + Acyl-carrier protein (R04952, EC 2.3.1.179). Catalysed by 3-oxoacyl-[acyl-carrier-protein] synthase II: fabF.
6. 3-Oxohexanoyl-[acp] <=> (3R)-3-Hydroxyhexanoyl-[acyl-carrier protein]. (3R)-3-Hydroxyhexanoyl-[acyl-carrier protein] + NADP+ <=> 3-Oxohexanoyl-[acp] + NADPH + H+ (R04953, EC 1.1.1.100). Catalysed by 3-oxoacyl-[acyl-carrier protein] reductase: LGQ02_04795, LGQ02_12390, fabG, LGQ02_15695.
7. (3R)-3-Hydroxyhexanoyl-[acyl-carrier protein] <=> trans-Hex-2-enoyl-[acp]. (3R)-3-Hydroxyhexanoyl-[acyl-carrier protein] <=> trans-Hex-2-enoyl-[acp] + H2O (R04954, EC 4.2.1.59). Catalysed by 3-hydroxyacyl-[acyl-carrier-protein] dehydratase: fabZ.
8. trans-Hex-2-enoyl-[acp] <=> Hexanoyl-[acp]. Hexanoyl-[acp] + NAD+ <=> trans-Hex-2-enoyl-[acp] + NADH + H+ (R04955, EC 1.3.1.9). Catalysed by enoyl-[acyl-carrier protein] reductase I: fabI. Alternatively: Hexanoyl-[acp] + NADP+ <=> trans-Hex-2-enoyl-[acp] + NADPH + H+ (R04956, EC 1.3.1.10, 1.3.1.104). Catalysed by enoyl-[acyl-carrier protein] reductase I: fabI; enoyl-[acyl-carrier protein] reductase III: fabL.
9. Hexanoyl-[acp] + Malonyl-[acyl-carrier protein] <=> 3-Oxooctanoyl-[acp]. Hexanoyl-[acp] + Malonyl-[acyl-carrier protein] <=> 3-Oxooctanoyl-[acp] + CO2 + Acyl-carrier protein (R04957, EC 2.3.1.179). Catalysed by 3-oxoacyl-[acyl-carrier-protein] synthase II: fabF.
10. 3-Oxooctanoyl-[acp] <=> (3R)-3-Hydroxyoctanoyl-[acyl-carrier protein]. (3R)-3-Hydroxyoctanoyl-[acyl-carrier protein] + NADP+ <=> 3-Oxooctanoyl-[acp] + NADPH + H+ (R04536, EC 1.1.1.100). Catalysed by 3-oxoacyl-[acyl-carrier protein] reductase: LGQ02_04795, LGQ02_12390, fabG, LGQ02_15695.
11. (3R)-3-Hydroxyoctanoyl-[acyl-carrier protein] <=> trans-Oct-2-enoyl-[acp]. (3R)-3-Hydroxyoctanoyl-[acyl-carrier protein] <=> trans-Oct-2-enoyl-[acp] + H2O (R04537, EC 4.2.1.59). Catalysed by 3-hydroxyacyl-[acyl-carrier-protein] dehydratase: fabZ.
12. trans-Oct-2-enoyl-[acp] <=> Octanoyl-[acp]. Octanoyl-[acp] + NAD+ <=> trans-Oct-2-enoyl-[acp] + NADH + H+ (R04958, EC 1.3.1.9). Catalysed by enoyl-[acyl-carrier protein] reductase I: fabI. Alternatively: Octanoyl-[acp] + NADP+ <=> trans-Oct-2-enoyl-[acp] + NADPH + H+ (R04959, EC 1.3.1.10, 1.3.1.104). Catalysed by enoyl-[acyl-carrier protein] reductase I: fabI; enoyl-[acyl-carrier protein] reductase III: fabL.
13. Octanoyl-[acp] + Malonyl-[acyl-carrier protein] <=> 3-Oxodecanoyl-[acp]. Octanoyl-[acp] + Malonyl-[acyl-carrier protein] <=> 3-Oxodecanoyl-[acp] + CO2 + Acyl-carrier protein (R04960, EC 2.3.1.179). Catalysed by 3-oxoacyl-[acyl-carrier-protein] synthase II: fabF.
14. 3-Oxodecanoyl-[acp] <=> (3R)-3-Hydroxydecanoyl-[acyl-carrier protein]. (3R)-3-Hydroxydecanoyl-[acyl-carrier protein] + NADP+ <=> 3-Oxodecanoyl-[acp] + NADPH (R04534, EC 1.1.1.100). Catalysed by 3-oxoacyl-[acyl-carrier protein] reductase: LGQ02_04795, LGQ02_12390, fabG, LGQ02_15695.
15. (3R)-3-Hydroxydecanoyl-[acyl-carrier protein] <=> trans-Dec-2-enoyl-[acp]. (3R)-3-Hydroxydecanoyl-[acyl-carrier protein] <=> trans-Dec-2-enoyl-[acp] + H2O (R04535, EC 4.2.1.59). Catalysed by 3-hydroxyacyl-[acyl-carrier-protein] dehydratase: fabZ.
16. trans-Dec-2-enoyl-[acp] <=> Decanoyl-[acp]. Decanoyl-[acp] + NAD+ <=> trans-Dec-2-enoyl-[acp] + NADH + H+ (R04961, EC 1.3.1.9). Catalysed by enoyl-[acyl-carrier protein] reductase I: fabI. Alternatively: Decanoyl-[acp] + NADP+ <=> trans-Dec-2-enoyl-[acp] + NADPH + H+ (R04962, EC 1.3.1.10, 1.3.1.104). Catalysed by enoyl-[acyl-carrier protein] reductase I: fabI; enoyl-[acyl-carrier protein] reductase III: fabL.
17. Decanoyl-[acp] + Malonyl-[acyl-carrier protein] <=> 3-Oxododecanoyl-[acp]. Decanoyl-[acp] + Malonyl-[acyl-carrier protein] <=> 3-Oxododecanoyl-[acp] + CO2 + Acyl-carrier protein (R04963, EC 2.3.1.179). Catalysed by 3-oxoacyl-[acyl-carrier-protein] synthase II: fabF.
18. 3-Oxododecanoyl-[acp] <=> (3R)-3-Hydroxydodecanoyl-[acyl-carrier protein]. (3R)-3-Hydroxydodecanoyl-[acyl-carrier protein] + NADP+ <=> 3-Oxododecanoyl-[acp] + NADPH + H+ (R04964, EC 1.1.1.100). Catalysed by 3-oxoacyl-[acyl-carrier protein] reductase: LGQ02_04795, LGQ02_12390, fabG, LGQ02_15695.
19. (3R)-3-Hydroxydodecanoyl-[acyl-carrier protein] <=> trans-Dodec-2-enoyl-[acp]. (3R)-3-Hydroxydodecanoyl-[acyl-carrier protein] <=> trans-Dodec-2-enoyl-[acp] + H2O (R04965, EC 4.2.1.59). Catalysed by 3-hydroxyacyl-[acyl-carrier-protein] dehydratase: fabZ.
20. trans-Dodec-2-enoyl-[acp] <=> Dodecanoyl-[acyl-carrier protein]. Dodecanoyl-[acyl-carrier protein] + NAD+ <=> trans-Dodec-2-enoyl-[acp] + NADH + H+ (R04724, EC 1.3.1.9). Catalysed by enoyl-[acyl-carrier protein] reductase I: fabI. Alternatively: Dodecanoyl-[acyl-carrier protein] + NADP+ <=> trans-Dodec-2-enoyl-[acp] + NADPH + H+ (R04725, EC 1.3.1.10, 1.3.1.104). Catalysed by enoyl-[acyl-carrier protein] reductase I: fabI; enoyl-[acyl-carrier protein] reductase III: fabL.
21. Dodecanoyl-[acyl-carrier protein] + Malonyl-[acyl-carrier protein] <=> 3-Oxotetradecanoyl-[acp]. Dodecanoyl-[acyl-carrier protein] + Malonyl-[acyl-carrier protein] <=> 3-Oxotetradecanoyl-[acp] + CO2 + Acyl-carrier protein (R04726, EC 2.3.1.179). Catalysed by 3-oxoacyl-[acyl-carrier-protein] synthase II: fabF.
22. 3-Oxotetradecanoyl-[acp] <=> (3R)-3-Hydroxytetradecanoyl-[acyl-carrier protein]. (3R)-3-Hydroxytetradecanoyl-[acyl-carrier protein] + NADP+ <=> 3-Oxotetradecanoyl-[acp] + NADPH + H+ (R04566, EC 1.1.1.100). Catalysed by 3-oxoacyl-[acyl-carrier protein] reductase: LGQ02_04795, LGQ02_12390, fabG, LGQ02_15695.
23. (3R)-3-Hydroxytetradecanoyl-[acyl-carrier protein] <=> trans-Tetradec-2-enoyl-[acp]. (3R)-3-Hydroxytetradecanoyl-[acyl-carrier protein] <=> trans-Tetradec-2-enoyl-[acp] + H2O (R04568, EC 4.2.1.59). Catalysed by 3-hydroxyacyl-[acyl-carrier-protein] dehydratase: fabZ.
24. trans-Tetradec-2-enoyl-[acp] <=> Tetradecanoyl-[acp]. Tetradecanoyl-[acp] + NAD+ <=> trans-Tetradec-2-enoyl-[acp] + NADH + H+ (R04966, EC 1.3.1.9). Catalysed by enoyl-[acyl-carrier protein] reductase I: fabI. Alternatively: Tetradecanoyl-[acp] + NADP+ <=> trans-Tetradec-2-enoyl-[acp] + NADPH + H+ (R04967, EC 1.3.1.10, 1.3.1.104). Catalysed by enoyl-[acyl-carrier protein] reductase I: fabI; enoyl-[acyl-carrier protein] reductase III: fabL.
25. Tetradecanoyl-[acp] + Malonyl-[acyl-carrier protein] <=> 3-Oxohexadecanoyl-[acp]. Tetradecanoyl-[acp] + Malonyl-[acyl-carrier protein] <=> 3-Oxohexadecanoyl-[acp] + CO2 + Acyl-carrier protein (R04968, EC 2.3.1.179). Catalysed by 3-oxoacyl-[acyl-carrier-protein] synthase II: fabF.
26. 3-Oxohexadecanoyl-[acp] <=> (3R)-3-Hydroxypalmitoyl-[acyl-carrier protein]. (3R)-3-Hydroxypalmitoyl-[acyl-carrier protein] + NADP+ <=> 3-Oxohexadecanoyl-[acp] + NADPH + H+ (R04543, EC 1.1.1.100). Catalysed by 3-oxoacyl-[acyl-carrier protein] reductase: LGQ02_04795, LGQ02_12390, fabG, LGQ02_15695.
27. (3R)-3-Hydroxypalmitoyl-[acyl-carrier protein] <=> trans-Hexadec-2-enoyl-[acp]. (3R)-3-Hydroxypalmitoyl-[acyl-carrier protein] <=> trans-Hexadec-2-enoyl-[acp] + H2O (R04544, EC 4.2.1.59). Catalysed by 3-hydroxyacyl-[acyl-carrier-protein] dehydratase: fabZ.
28. trans-Hexadec-2-enoyl-[acp] <=> Hexadecanoyl-[acp]. Hexadecanoyl-[acp] + NAD+ <=> trans-Hexadec-2-enoyl-[acp] + NADH + H+ (R04969, EC 1.3.1.9). Catalysed by enoyl-[acyl-carrier protein] reductase I: fabI. Alternatively: Hexadecanoyl-[acp] + NADP+ <=> trans-Hexadec-2-enoyl-[acp] + NADPH + H+ (R04970, EC 1.3.1.10, 1.3.1.104). Catalysed by enoyl-[acyl-carrier protein] reductase I: fabI; enoyl-[acyl-carrier protein] reductase III: fabL.

[Tetrahydrofolate biosynthesis, GTP => THF (module M00126, complete in this genome)]
1. GTP <=> Formamidopyrimidine nucleoside triphosphate. GTP + H2O <=> Formamidopyrimidine nucleoside triphosphate (R00428, EC 3.5.4.16). Catalysed by GTP cyclohydrolase IA: folE (LGQ02_08500); GTP cyclohydrolase IB: folE2 (LGQ02_05455).
2. Formamidopyrimidine nucleoside triphosphate <=> 2,5-Diaminopyrimidine nucleoside triphosphate. Formamidopyrimidine nucleoside triphosphate + H2O <=> 2,5-Diaminopyrimidine nucleoside triphosphate + Formate (R05046, EC 3.5.4.16). Catalysed by GTP cyclohydrolase IA: folE; GTP cyclohydrolase IB: folE2.
3. 2,5-Diaminopyrimidine nucleoside triphosphate <=> 2,5-Diamino-6-(5'-triphosphoryl-3',4'-trihydroxy-2'-oxopentyl)-amino-4-oxopyrimidine (R05048, EC 3.5.4.16). Catalysed by GTP cyclohydrolase IA: folE; GTP cyclohydrolase IB: folE2.
4. 2,5-Diamino-6-(5'-triphosphoryl-3',4'-trihydroxy-2'-oxopentyl)-amino-4-oxopyrimidine <=> 7,8-Dihydroneopterin 3'-triphosphate. 7,8-Dihydroneopterin 3'-triphosphate + H2O <=> 2,5-Diamino-6-(5'-triphosphoryl-3',4'-trihydroxy-2'-oxopentyl)-amino-4-oxopyrimidine (R04639, EC 3.5.4.16). Catalysed by GTP cyclohydrolase IA: folE; GTP cyclohydrolase IB: folE2.
5. 7,8-Dihydroneopterin 3'-triphosphate <=> Dihydroneopterin phosphate. Reaction R04638.
6. Dihydroneopterin phosphate <=> 7,8-Dihydroneopterin. Reaction R04621.
* Alternative to steps 5-6: 7,8-Dihydroneopterin 3'-triphosphate <=> 7,8-Dihydroneopterin. 7,8-Dihydroneopterin 3'-triphosphate + 3 H2O <=> 7,8-Dihydroneopterin + 3 Orthophosphate (R04620, EC 3.1.3.1). Catalysed by alkaline phosphatase: LGQ02_16160.
7. 7,8-Dihydroneopterin <=> 6-(Hydroxymethyl)-7,8-dihydropterin. 7,8-Dihydroneopterin <=> Glycolaldehyde + 6-(Hydroxymethyl)-7,8-dihydropterin (R03504, EC 4.1.2.25). Catalysed by 7,8-dihydroneopterin aldolase/epimerase/oxygenase: folB (LGQ02_00465).
8. 6-(Hydroxymethyl)-7,8-dihydropterin <=> 6-Hydroxymethyl-7,8-dihydropterin diphosphate. ATP + 6-(Hydroxymethyl)-7,8-dihydropterin <=> AMP + 6-Hydroxymethyl-7,8-dihydropterin diphosphate (R03503, EC 2.7.6.3). Catalysed by 2-amino-4-hydroxy-6-hydroxymethyldihydropteridine diphosphokinase: folK (LGQ02_00470).
9. From the product of step 7: 6-(Hydroxymethyl)-7,8-dihydropterin <=> Dihydropteroate. 6-(Hydroxymethyl)-7,8-dihydropterin + 4-Aminobenzoate <=> Dihydropteroate + H2O (R03066, EC 2.5.1.15). Catalysed by dihydropteroate synthase: folP (LGQ02_00460).
10. From the product of step 8: 6-Hydroxymethyl-7,8-dihydropterin diphosphate <=> Dihydropteroate. 6-Hydroxymethyl-7,8-dihydropterin diphosphate + 4-Aminobenzoate <=> Diphosphate + Dihydropteroate (R03067, EC 2.5.1.15). Catalysed by dihydropteroate synthase: folP.
11. Dihydropteroate <=> Dihydrofolate. ATP + Dihydropteroate + L-Glutamate <=> ADP + Orthophosphate + Dihydrofolate (R02237, EC 6.3.2.12, 6.3.2.17). Catalysed by dihydrofolate synthase / folylpolyglutamate synthase: LGQ02_14780.
12. Dihydrofolate <=> Tetrahydrofolate. Tetrahydrofolate + NAD+ <=> Dihydrofolate + NADH + H+ (R00936, EC 1.5.1.3). Catalysed by dihydrofolate reductase: LGQ02_17320. Alternatively: Tetrahydrofolate + NADP+ <=> Dihydrofolate + NADPH + H+ (R00939, EC 1.5.1.3). Catalysed by dihydrofolate reductase: LGQ02_17320.

[Valine/isoleucine biosynthesis, pyruvate => valine / 2-oxobutanoate => isoleucine (module M00019, complete in this genome)]
1. Pyruvate <=> (S)-2-Acetolactate. (S)-2-Acetolactate + CO2 <=> 2 Pyruvate (R00226, EC 2.2.1.6). Catalysed by acetolactate synthase I/II/III large subunit: ilvB (LGQ02_20860); acetolactate synthase I/III small subunit: ilvN (LGQ02_20855).
2. (S)-2-Acetolactate <=> 3-Hydroxy-3-methyl-2-oxobutanoic acid (R05071, EC 1.1.1.86). Catalysed by ketol-acid reductoisomerase: ilvC (LGQ02_20850).
3. 3-Hydroxy-3-methyl-2-oxobutanoic acid => (R)-2,3-Dihydroxy-3-methylbutanoate. (R)-2,3-Dihydroxy-3-methylbutanoate + NADP+ <=> 3-Hydroxy-3-methyl-2-oxobutanoic acid + NADPH + H+ (R04440, EC 1.1.1.86). Catalysed by ketol-acid reductoisomerase: ilvC.
* Alternative to steps 2-3: (S)-2-Acetolactate => (R)-2,3-Dihydroxy-3-methylbutanoate. (R)-2,3-Dihydroxy-3-methylbutanoate + NADP+ <=> (S)-2-Acetolactate + NADPH + H+ (R04439, EC 1.1.1.86). Catalysed by ketol-acid reductoisomerase: ilvC.
4. (R)-2,3-Dihydroxy-3-methylbutanoate <=> 3-Methyl-2-oxobutanoic acid. (R)-2,3-Dihydroxy-3-methylbutanoate <=> 3-Methyl-2-oxobutanoic acid + H2O (R04441, EC 4.2.1.9). Catalysed by dihydroxy-acid dehydratase: ilvD (LGQ02_09905), ilvD (LGQ02_20865).
5. 3-Methyl-2-oxobutanoic acid <=> L-Valine. L-Valine + 2-Oxoglutarate <=> 3-Methyl-2-oxobutanoic acid + L-Glutamate (R01214, EC 2.6.1.42). Catalysed by branched-chain amino acid aminotransferase: ilvE (LGQ02_20870).
6. New starting compound: 2-Oxobutanoate <=> (S)-2-Aceto-2-hydroxybutanoate. Pyruvate + 2-Oxobutanoate <=> (S)-2-Aceto-2-hydroxybutanoate + CO2 (R08648, EC 2.2.1.6). Catalysed by acetolactate synthase I/II/III large subunit: ilvB; acetolactate synthase I/III small subunit: ilvN.
7. (S)-2-Aceto-2-hydroxybutanoate <=> (R)-3-Hydroxy-3-methyl-2-oxopentanoate (R05069, EC 1.1.1.86). Catalysed by ketol-acid reductoisomerase: ilvC.
8. (R)-3-Hydroxy-3-methyl-2-oxopentanoate => (R)-2,3-Dihydroxy-3-methylpentanoate. (R)-2,3-Dihydroxy-3-methylpentanoate + NADP+ <=> (R)-3-Hydroxy-3-methyl-2-oxopentanoate + NADPH + H+ (R05068, EC 1.1.1.86). Catalysed by ketol-acid reductoisomerase: ilvC.
9. (R)-2,3-Dihydroxy-3-methylpentanoate <=> (S)-3-Methyl-2-oxopentanoic acid. (R)-2,3-Dihydroxy-3-methylpentanoate <=> (S)-3-Methyl-2-oxopentanoic acid + H2O (R05070, EC 4.2.1.9). Catalysed by dihydroxy-acid dehydratase: ilvD.
10. (S)-3-Methyl-2-oxopentanoic acid <=> L-Isoleucine. L-Isoleucine + 2-Oxoglutarate <=> (S)-3-Methyl-2-oxopentanoic acid + L-Glutamate (R02199, EC 2.6.1.42). Catalysed by branched-chain amino acid aminotransferase: ilvE.

[De novo purine biosynthesis, PRPP + glutamine => IMP (module M00048, complete in this genome)]
1. 5-Phospho-alpha-D-ribose 1-diphosphate + L-Glutamine <=> 5-Phosphoribosylamine. 5-Phosphoribosylamine + Diphosphate + L-Glutamate <=> L-Glutamine + 5-Phospho-alpha-D-ribose 1-diphosphate + H2O (R01072, EC 2.4.2.14). Catalysed by amidophosphoribosyltransferase: purF (LGQ02_03115).
2. 5-Phosphoribosylamine <=> 5'-Phosphoribosylglycinamide. ATP + 5-Phosphoribosylamine + Glycine <=> ADP + Orthophosphate + 5'-Phosphoribosylglycinamide (R04144, EC 6.3.4.13). Catalysed by phosphoribosylamine---glycine ligase: purD (LGQ02_03135).
3. 5'-Phosphoribosylglycinamide <=> 5'-Phosphoribosyl-N-formylglycinamide. 10-Formyltetrahydrofolate + 5'-Phosphoribosylglycinamide <=> Tetrahydrofolate + 5'-Phosphoribosyl-N-formylglycinamide (R04325, EC 2.1.2.2). Catalysed by phosphoribosylglycinamide formyltransferase 1: purN (LGQ02_03125).
4. 5'-Phosphoribosyl-N-formylglycinamide <=> 2-(Formamido)-N1-(5'-phosphoribosyl)acetamidine. ATP + 5'-Phosphoribosyl-N-formylglycinamide + L-Glutamine + H2O <=> ADP + Orthophosphate + 2-(Formamido)-N1-(5'-phosphoribosyl)acetamidine + L-Glutamate (R04463, EC 6.3.5.3). Catalysed by phosphoribosylformylglycinamidine synthase subunit PurS: purS (LGQ02_03100); phosphoribosylformylglycinamidine synthase subunit PurQ / glutaminase: purQ (LGQ02_03105); phosphoribosylformylglycinamidine synthase subunit PurL: purL (LGQ02_03110).
5. 2-(Formamido)-N1-(5'-phosphoribosyl)acetamidine <=> Aminoimidazole ribotide. ATP + 2-(Formamido)-N1-(5'-phosphoribosyl)acetamidine <=> ADP + Orthophosphate + Aminoimidazole ribotide (R04208, EC 6.3.3.1). Catalysed by phosphoribosylformylglycinamidine cyclo-ligase: purM (LGQ02_03120).
6. Aminoimidazole ribotide <=> 5-Carboxyamino-1-(5-phospho-D-ribosyl)imidazole. ATP + Aminoimidazole ribotide + HCO3- <=> ADP + Orthophosphate + 5-Carboxyamino-1-(5-phospho-D-ribosyl)imidazole (R07404, EC 6.3.4.18). Catalysed by 5-(carboxyamino)imidazole ribonucleotide synthase: purK (LGQ02_03085).
7. 5-Carboxyamino-1-(5-phospho-D-ribosyl)imidazole <=> 1-(5-Phospho-D-ribosyl)-5-amino-4-imidazolecarboxylate (R07405, EC 5.4.99.18). Catalysed by 5-(carboxyamino)imidazole ribonucleotide mutase: purE (LGQ02_03080).
8. 1-(5-Phospho-D-ribosyl)-5-amino-4-imidazolecarboxylate <=> 1-(5'-Phosphoribosyl)-5-amino-4-(N-succinocarboxamide)-imidazole. ATP + 1-(5-Phospho-D-ribosyl)-5-amino-4-imidazolecarboxylate + L-Aspartate <=> ADP + Orthophosphate + 1-(5'-Phosphoribosyl)-5-amino-4-(N-succinocarboxamide)-imidazole (R04591, EC 6.3.2.6). Catalysed by phosphoribosylaminoimidazole-succinocarboxamide synthase: LGQ02_03095.
9. 1-(5'-Phosphoribosyl)-5-amino-4-(N-succinocarboxamide)-imidazole <=> 1-(5'-Phosphoribosyl)-5-amino-4-imidazolecarboxamide. 1-(5'-Phosphoribosyl)-5-amino-4-(N-succinocarboxamide)-imidazole <=> Fumarate + 1-(5'-Phosphoribosyl)-5-amino-4-imidazolecarboxamide (R04559, EC 4.3.2.2). Catalysed by adenylosuccinate lyase: purB (LGQ02_03090).
10. 1-(5'-Phosphoribosyl)-5-amino-4-imidazolecarboxamide <=> 1-(5'-Phosphoribosyl)-5-formamido-4-imidazolecarboxamide. 10-Formyltetrahydrofolate + 1-(5'-Phosphoribosyl)-5-amino-4-imidazolecarboxamide <=> Tetrahydrofolate + 1-(5'-Phosphoribosyl)-5-formamido-4-imidazolecarboxamide (R04560, EC 2.1.2.3). Catalysed by phosphoribosylaminoimidazolecarboxamide formyltransferase / IMP cyclohydrolase: purH (LGQ02_03130).
11. 1-(5'-Phosphoribosyl)-5-formamido-4-imidazolecarboxamide <=> IMP. IMP + H2O <=> 1-(5'-Phosphoribosyl)-5-formamido-4-imidazolecarboxamide (R01127, EC 3.5.4.10). Catalysed by phosphoribosylaminoimidazolecarboxamide formyltransferase / IMP cyclohydrolase: purH.

[Glycolysis (Embden-Meyerhof pathway), glucose => pyruvate (module M00001, complete in this genome)]
1. alpha-D-Glucose <=> alpha-D-Glucose 6-phosphate. ATP + alpha-D-Glucose <=> ADP + alpha-D-Glucose 6-phosphate (R01786, EC 2.7.1.2). Catalysed by glucokinase: LGQ02_02210, LGQ02_07340, LGQ02_18765.
2. alpha-D-Glucose 6-phosphate <=> D-Fructose 6-phosphate (R13199, EC 5.3.1.9). Catalysed by glucose-6-phosphate isomerase: LGQ02_16960.
3. D-Fructose 6-phosphate <=> D-Fructose 1,6-bisphosphate. ATP + D-Fructose 6-phosphate <=> ADP + D-Fructose 1,6-bisphosphate (R00756, EC 2.7.1.11). Catalysed by 6-phosphofructokinase 1: pfkA (LGQ02_15615).
4. D-Fructose 1,6-bisphosphate <=> Glycerone phosphate + D-Glyceraldehyde 3-phosphate (R01068, EC 4.1.2.13). Catalysed by fructose-bisphosphate aldolase, class II: fba (LGQ02_20085).
5. Glycerone phosphate <=> D-Glyceraldehyde 3-phosphate. D-Glyceraldehyde 3-phosphate <=> Glycerone phosphate (R01015, EC 5.3.1.1). Catalysed by triosephosphate isomerase (TIM): tpiA (LGQ02_17705), tpiA (LGQ02_18570).
6. D-Glyceraldehyde 3-phosphate <=> 3-Phospho-D-glyceroyl phosphate. D-Glyceraldehyde 3-phosphate + Orthophosphate + NAD+ <=> 3-Phospho-D-glyceroyl phosphate + NADH + H+ (R01061, EC 1.2.1.12, 1.2.1.59). Catalysed by glyceraldehyde 3-phosphate dehydrogenase (phosphorylating): gap (LGQ02_17715); glyceraldehyde-3-phosphate dehydrogenase (NAD(P)+) (phosphorylating): LGQ02_15540. Alternatively: D-Glyceraldehyde 3-phosphate + Orthophosphate + NADP+ <=> 3-Phospho-D-glyceroyl phosphate + NADPH + H+ (R01063, EC 1.2.1.59). Catalysed by glyceraldehyde-3-phosphate dehydrogenase (NAD(P)+) (phosphorylating): LGQ02_15540.
7. 3-Phospho-D-glyceroyl phosphate <=> 3-Phospho-D-glycerate. ATP + 3-Phospho-D-glycerate <=> ADP + 3-Phospho-D-glyceroyl phosphate (R01512, EC 2.7.2.3). Catalysed by phosphoglycerate kinase: LGQ02_17710.
8. 3-Phospho-D-glycerate <=> 2-Phospho-D-glycerate. 2-Phospho-D-glycerate <=> 3-Phospho-D-glycerate (R01518, EC 5.4.2.11, 5.4.2.12). Catalysed by 2,3-bisphosphoglycerate-dependent phosphoglycerate mutase: LGQ02_14850, LGQ02_16365; 2,3-bisphosphoglycerate-independent phosphoglycerate mutase: gpmI (LGQ02_17700).
9. 2-Phospho-D-glycerate <=> Phosphoenolpyruvate. 2-Phospho-D-glycerate <=> Phosphoenolpyruvate + H2O (R00658, EC 4.2.1.11). Catalysed by enolase 1/2/3: eno (LGQ02_17695).
10. Phosphoenolpyruvate <=> Pyruvate. ATP + Pyruvate <=> ADP + Phosphoenolpyruvate (R00200, EC 2.7.1.40). Catalysed by pyruvate kinase: pyk (LGQ02_15610).

[Histidine biosynthesis, PRPP => histidine (module M00026, complete in this genome)]
1. 5-Phospho-alpha-D-ribose 1-diphosphate <=> 1-(5-Phospho-D-ribosyl)-ATP. 1-(5-Phospho-D-ribosyl)-ATP + Diphosphate <=> ATP + 5-Phospho-alpha-D-ribose 1-diphosphate (R01071, EC 2.4.2.17). Catalysed by ATP phosphoribosyltransferase: hisG (LGQ02_17815).
2. 1-(5-Phospho-D-ribosyl)-ATP <=> Phosphoribosyl-AMP. 1-(5-Phospho-D-ribosyl)-ATP + H2O <=> Phosphoribosyl-AMP + Diphosphate (R04035, EC 3.6.1.31). Catalysed by phosphoribosyl-AMP cyclohydrolase / phosphoribosyl-ATP pyrophosphohydrolase: hisIE (LGQ02_17785).
3. Phosphoribosyl-AMP <=> 5-(5-Phospho-D-ribosylaminoformimino)-1-(5-phosphoribosyl)-imidazole-4-carboxamide. Phosphoribosyl-AMP + H2O <=> 5-(5-Phospho-D-ribosylaminoformimino)-1-(5-phosphoribosyl)-imidazole-4-carboxamide (R04037, EC 3.5.4.19). Catalysed by phosphoribosyl-AMP cyclohydrolase / phosphoribosyl-ATP pyrophosphohydrolase: hisIE.
4. 5-(5-Phospho-D-ribosylaminoformimino)-1-(5-phosphoribosyl)-imidazole-4-carboxamide <=> N-(5'-Phospho-D-1'-ribulosylformimino)-5-amino-1-(5''-phospho-D-ribosyl)-4-imidazolecarboxamide (R04640, EC 5.3.1.16). Catalysed by phosphoribosylformimino-5-aminoimidazole carboxamide ribotide isomerase: hisA (LGQ02_17795).
5. N-(5'-Phospho-D-1'-ribulosylformimino)-5-amino-1-(5''-phospho-D-ribosyl)-4-imidazolecarboxamide <=> D-erythro-1-(Imidazol-4-yl)glycerol 3-phosphate. N-(5'-Phospho-D-1'-ribulosylformimino)-5-amino-1-(5''-phospho-D-ribosyl)-4-imidazolecarboxamide + L-Glutamine <=> D-erythro-1-(Imidazol-4-yl)glycerol 3-phosphate + 1-(5'-Phosphoribosyl)-5-amino-4-imidazolecarboxamide + L-Glutamate (R04558, EC 4.3.2.10). Catalysed by imidazole glycerol-phosphate synthase subunit HisF: hisF (LGQ02_17790); imidazole glycerol-phosphate synthase subunit HisH: hisH (LGQ02_17800).
6. D-erythro-1-(Imidazol-4-yl)glycerol 3-phosphate <=> 3-(Imidazol-4-yl)-2-oxopropyl phosphate. D-erythro-1-(Imidazol-4-yl)glycerol 3-phosphate <=> 3-(Imidazol-4-yl)-2-oxopropyl phosphate + H2O (R03457, EC 4.2.1.19). Catalysed by imidazoleglycerol-phosphate dehydratase: hisB (LGQ02_17805).
7. 3-(Imidazol-4-yl)-2-oxopropyl phosphate <=> L-Histidinol phosphate. L-Histidinol phosphate + 2-Oxoglutarate <=> 3-(Imidazol-4-yl)-2-oxopropyl phosphate + L-Glutamate (R03243, EC 2.6.1.9). Catalysed by histidinol-phosphate aminotransferase: hisC (LGQ02_08590).
8. L-Histidinol phosphate <=> L-Histidinol. L-Histidinol phosphate + H2O <=> L-Histidinol + Orthophosphate (R03013, EC 3.1.3.15). Catalysed by histidinol-phosphatase (PHP family): hisJ (LGQ02_15815).
9. L-Histidinol <=> L-Histidinal. L-Histidinol + NAD+ <=> L-Histidinal + NADH + H+ (R03012, EC 1.1.1.23). Catalysed by histidinol dehydrogenase: hisD (LGQ02_17810).
10. L-Histidinal <=> L-Histidine. L-Histidinal + H2O + NAD+ <=> L-Histidine + NADH + H+ (R01163, EC 1.1.1.23). Catalysed by histidinol dehydrogenase: hisD.

[Riboflavin biosynthesis, plants and bacteria, GTP => riboflavin/FMN/FAD (module M00125, complete in this genome)]
1. GTP <=> 2,5-Diamino-6-(5-phospho-D-ribosylamino)pyrimidin-4(3H)-one. GTP + 4 H2O <=> Formate + 2,5-Diamino-6-(5-phospho-D-ribosylamino)pyrimidin-4(3H)-one + 2 Orthophosphate (R00425, EC 3.5.4.25). Catalysed by 3,4-dihydroxy 2-butanone 4-phosphate synthase / GTP cyclohydrolase II: LGQ02_08160.
2. 2,5-Diamino-6-(5-phospho-D-ribosylamino)pyrimidin-4(3H)-one <=> 5-Amino-6-(5'-phosphoribosylamino)uracil. 2,5-Diamino-6-(5-phospho-D-ribosylamino)pyrimidin-4(3H)-one + H2O <=> 5-Amino-6-(5'-phosphoribosylamino)uracil + Ammonia (R03459, EC 3.5.4.26). Catalysed by diaminohydroxyphosphoribosylaminopyrimidine deaminase / 5-amino-6-(5-phosphoribosylamino)uracil reductase: ribD (LGQ02_08150).
3. 5-Amino-6-(5'-phosphoribosylamino)uracil <=> 5-Amino-6-(5'-phospho-D-ribitylamino)uracil. 5-Amino-6-(5'-phospho-D-ribitylamino)uracil + NADP+ <=> 5-Amino-6-(5'-phosphoribosylamino)uracil + NADPH + H+ (R03458, EC 1.1.1.193). Catalysed by diaminohydroxyphosphoribosylaminopyrimidine deaminase / 5-amino-6-(5-phosphoribosylamino)uracil reductase: ribD.
4. 5-Amino-6-(5'-phospho-D-ribitylamino)uracil <=> 5-Amino-6-(1-D-ribitylamino)uracil. 5-Amino-6-(5'-phospho-D-ribitylamino)uracil + H2O <=> 5-Amino-6-(1-D-ribitylamino)uracil + Orthophosphate (R07280, EC 3.1.3.104). Catalysed by 5-amino-6-(5-phospho-D-ribitylamino)uracil phosphatase: LGQ02_14210.
5. New starting compound: D-Ribulose 5-phosphate <=> L-3,4-Dihydroxybutan-2-one 4-phosphate. D-Ribulose 5-phosphate <=> L-3,4-Dihydroxybutan-2-one 4-phosphate + Formate (R07281, EC 4.1.99.12). Catalysed by 3,4-dihydroxy 2-butanone 4-phosphate synthase / GTP cyclohydrolase II: LGQ02_08160.
6. 5-Amino-6-(1-D-ribitylamino)uracil + L-3,4-Dihydroxybutan-2-one 4-phosphate <=> 6,7-Dimethyl-8-(D-ribityl)lumazine. 5-Amino-6-(1-D-ribitylamino)uracil + L-3,4-Dihydroxybutan-2-one 4-phosphate <=> 6,7-Dimethyl-8-(D-ribityl)lumazine + 2 H2O + Orthophosphate (R04457, EC 2.5.1.78). Catalysed by 6,7-dimethyl-8-ribityllumazine synthase: ribE (LGQ02_08165).
7. 6,7-Dimethyl-8-(D-ribityl)lumazine <=> Riboflavin. 2 6,7-Dimethyl-8-(D-ribityl)lumazine <=> Riboflavin + 5-Amino-6-(1-D-ribitylamino)uracil (R00066, EC 2.5.1.9). Catalysed by riboflavin synthase: ribE (LGQ02_08155).
8. Riboflavin <=> FMN. ATP + Riboflavin <=> ADP + FMN (R00549, EC 2.7.1.26). Catalysed by riboflavin kinase / FMN adenylyltransferase: LGQ02_12475, LGQ02_18470.
9. FMN <=> FAD. ATP + FMN <=> Diphosphate + FAD (R00161, EC 2.7.7.2). Catalysed by riboflavin kinase / FMN adenylyltransferase: LGQ02_12475, LGQ02_18470.

[Gluconeogenesis, oxaloacetate => fructose-6P (module M00003, complete in this genome)]
1. Oxaloacetate <=> Phosphoenolpyruvate. ATP + Oxaloacetate <=> ADP + Phosphoenolpyruvate + CO2 (R00341, EC 4.1.1.49). Catalysed by phosphoenolpyruvate carboxykinase (ATP): pckA (LGQ02_16230).
2. Phosphoenolpyruvate <=> 2-Phospho-D-glycerate. Reaction R00658 (eno), as in step 9 of module M00001.
3. 2-Phospho-D-glycerate <=> 3-Phospho-D-glycerate. Reaction R01518 (LGQ02_14850, LGQ02_16365, gpmI), as in step 8 of module M00001.
4. 3-Phospho-D-glycerate <=> 3-Phospho-D-glyceroyl phosphate. Reaction R01512 (LGQ02_17710), as in step 7 of module M00001.
5. 3-Phospho-D-glyceroyl phosphate <=> D-Glyceraldehyde 3-phosphate. Reaction R01061 (gap, LGQ02_15540), as in step 6 of module M00001. Alternatively: Reaction R01063 (LGQ02_15540), as in step 6 of module M00001.
6. D-Glyceraldehyde 3-phosphate <=> Glycerone phosphate. Reaction R01015 (tpiA), as in step 5 of module M00001.
7. Glycerone phosphate + D-Glyceraldehyde 3-phosphate <=> D-Fructose 1,6-bisphosphate. Reaction R01068 (fba), as in step 4 of module M00001.
8. D-Fructose 1,6-bisphosphate <=> D-Fructose 6-phosphate. D-Fructose 1,6-bisphosphate + H2O <=> D-Fructose 6-phosphate + Orthophosphate (R00762, EC 3.1.3.11). Catalysed by fructose-1,6-bisphosphatase II: glpX (LGQ02_17275), glpX (LGQ02_20070).

[Lysine biosynthesis, acetyl-DAP pathway, aspartate => lysine (module M00525, complete in this genome)]
1. L-Aspartate <=> 4-Phospho-L-aspartate. ATP + L-Aspartate <=> ADP + 4-Phospho-L-aspartate (R00480, EC 2.7.2.4). Catalysed by aspartate kinase: dapG (LGQ02_12430), LGQ02_15235.
2. 4-Phospho-L-aspartate <=> L-Aspartate 4-semialdehyde. L-Aspartate 4-semialdehyde + Orthophosphate + NADP+ <=> 4-Phospho-L-aspartate + NADPH + H+ (R02291, EC 1.2.1.11). Catalysed by aspartate-semialdehyde dehydrogenase: asd (LGQ02_12435).
3. L-Aspartate 4-semialdehyde <=> (2S,4S)-4-Hydroxy-2,3,4,5-tetrahydrodipicolinate. L-Aspartate 4-semialdehyde + Pyruvate <=> (2S,4S)-4-Hydroxy-2,3,4,5-tetrahydrodipicolinate + H2O (R10147, EC 4.3.3.7). Catalysed by 4-hydroxy-tetrahydrodipicolinate synthase: dapA (LGQ02_12425).
4. (2S,4S)-4-Hydroxy-2,3,4,5-tetrahydrodipicolinate <=> 2,3,4,5-Tetrahydrodipicolinate. 2,3,4,5-Tetrahydrodipicolinate + NAD+ + H2O <=> (2S,4S)-4-Hydroxy-2,3,4,5-tetrahydrodipicolinate + NADH + H+ (R04198, EC 1.17.1.8). Catalysed by 4-hydroxy-tetrahydrodipicolinate reductase: dapB (LGQ02_08670). Alternatively: 2,3,4,5-Tetrahydrodipicolinate + NADP+ + H2O <=> (2S,4S)-4-Hydroxy-2,3,4,5-tetrahydrodipicolinate + NADPH + H+ (R04199, EC 1.17.1.8). Catalysed by 4-hydroxy-tetrahydrodipicolinate reductase: dapB.
5. 2,3,4,5-Tetrahydrodipicolinate <=> N-Acetyl-L-2-amino-6-oxopimelate. 2,3,4,5-Tetrahydrodipicolinate + Acetyl-CoA + H2O <=> N-Acetyl-L-2-amino-6-oxopimelate + CoA (R04364, EC 2.3.1.89). Catalysed by tetrahydrodipicolinate N-acetyltransferase: dapD (LGQ02_13660).
6. N-Acetyl-L-2-amino-6-oxopimelate <=> N6-Acetyl-LL-2,6-diaminoheptanedioate. Reaction R04467.
7. N6-Acetyl-LL-2,6-diaminoheptanedioate <=> LL-2,6-Diaminoheptanedioate. N6-Acetyl-LL-2,6-diaminoheptanedioate + H2O <=> Acetate + LL-2,6-Diaminoheptanedioate (R02733, EC 3.5.1.47). Catalysed by N-acetyldiaminopimelate deacetylase: LGQ02_13655.
8. LL-2,6-Diaminoheptanedioate <=> meso-2,6-Diaminoheptanedioate (R02735, EC 5.1.1.7). Catalysed by diaminopimelate epimerase: dapF (LGQ02_17215).
9. meso-2,6-Diaminoheptanedioate <=> L-Lysine. meso-2,6-Diaminoheptanedioate <=> L-Lysine + CO2 (R00451, EC 4.1.1.20). Catalysed by diaminopimelate decarboxylase: lysA (LGQ02_08140).

[C5 isoprenoid biosynthesis, non-mevalonate pathway (module M00096, complete in this genome)]
1. D-Glyceraldehyde 3-phosphate + Pyruvate <=> 1-Deoxy-D-xylulose 5-phosphate. Pyruvate + D-Glyceraldehyde 3-phosphate <=> 1-Deoxy-D-xylulose 5-phosphate + CO2 (R05636, EC 2.2.1.7). Catalysed by 1-deoxy-D-xylulose-5-phosphate synthase: dxs (LGQ02_07635).
2. 1-Deoxy-D-xylulose 5-phosphate <=> 2-C-Methyl-D-erythritol 4-phosphate. 2-C-Methyl-D-erythritol 4-phosphate + NADP+ <=> 1-Deoxy-D-xylulose 5-phosphate + NADPH + H+ (R05688, EC 1.1.1.267). Catalysed by 1-deoxy-D-xylulose-5-phosphate reductoisomerase: LGQ02_12535.
3. 2-C-Methyl-D-erythritol 4-phosphate <=> 4-(Cytidine 5'-diphospho)-2-C-methyl-D-erythritol. 2-C-Methyl-D-erythritol 4-phosphate + CTP <=> 4-(Cytidine 5'-diphospho)-2-C-methyl-D-erythritol + Diphosphate (R05633, EC 2.7.7.60). Catalysed by 2-C-methyl-D-erythritol 4-phosphate cytidylyltransferase: ispD (LGQ02_00620).
4. 4-(Cytidine 5'-diphospho)-2-C-methyl-D-erythritol <=> 2-Phospho-4-(cytidine 5'-diphospho)-2-C-methyl-D-erythritol. 4-(Cytidine 5'-diphospho)-2-C-methyl-D-erythritol + ATP <=> 2-Phospho-4-(cytidine 5'-diphospho)-2-C-methyl-D-erythritol + ADP (R05634, EC 2.7.1.148). Catalysed by 4-diphosphocytidyl-2-C-methyl-D-erythritol kinase: ispE (LGQ02_00310).
